TBepi2973 (celawson87/reverseEcology): Valine, leucine and isoleucine degradation
Organism: an organism or community that the file does not name
13 reactions and 12 genes.
The model file names no subsystems; reactions are grouped by the subsystem or pathway that their identifiers have in BiGG, VMH, KEGG or MetaCyc, so a group may be only a fragment of its pathway.

1. (S)-3-Hydroxyisobutyryl-CoA hydro-lyase, EC 4.2.1.17
   Methacrylyl-CoA + H2O <-> (S)-3-Hydroxyisobutyryl-CoA  (cytosol)
   Genes: TBepi2973_CDS_1332 or TBepi2973_CDS_1565 or TBepi2973_CDS_1049

2. (2S,3S)-3-hydroxy-2-methylbutanoyl-CoA:NAD+ oxidoreductase, EC 1.1.1.178, 1.1.1.35
   2-methyl-3-hydroxy-butyryl-CoA + NAD <-> H+ + 2-Methylacetoacetyl-CoA + NADH  (cytosol)
   Genes: unknown gene and TBepi2973_CDS_1336

3. Propanoyl-CoA:acetyl-CoA C-acyltransferase, EC 2.3.1.16, 2.3.1.9
   Acetyl-CoA + Propionyl-CoA <-> 2-Methylacetoacetyl-CoA + CoA  (cytosol)
   Genes: TBepi2973_CDS_1850 or TBepi2973_CDS_2083 or TBepi2973_CDS_1351

4. L-Leucine:2-oxoglutarate aminotransferase, EC 2.6.1.42, 2.6.1.6, 2.6.1.67
   2-Oxoglutarate + L-Leucine <-> 4MOP + L-Glutamate  (cytosol)
   Genes: TBepi2973_CDS_1357

5. L-Isoleucine:2-oxoglutarate aminotransferase, EC 2.6.1.42
   2-Oxoglutarate + L-Isoleucine <-> 3MOP + L-Glutamate  (cytosol)
   Genes: TBepi2973_CDS_1357

6. L-Valine:2-oxoglutarate aminotransferase, EC 2.6.1.42, 2.6.1.6
   2-Oxoglutarate + L-Valine <-> 3-Methyl-2-oxobutanoate + L-Glutamate  (cytosol)
   Genes: TBepi2973_CDS_1357

7. 3-methylbutanoyl-CoA:enzyme N6-(dihydrolipoyl)lysine, EC 2.3.1.168
   Isovaleryl-CoA + Dihydrolipoamide <-> CoA + S-(3-Methylbutanoyl)-dihydrolipoamide-E  (cytosol)
   Genes: TBepi2973_CDS_1064

8. 2 Methyl 3 oxopropanoyl CoA CoA carbonylmutase, EC 5.4.99.2
   L-methylmalonyl-CoA <-> Succinyl-CoA  (cytosol)
   Genes: TBepi2973_CDS_1075

9. L-Alanine:3-oxopropanoate aminotransferase, EC 2.6.1.18
   L-Alanine + 3-Oxo-2-methylpropanoate <-> L-3-Amino-isobutyrate + Pyruvate  (cytosol)
   Genes: TBepi2973_CDS_455

10. (S)-2-methylbutanoyl-CoA:enzyme N6-(dihydrolipoyl)lysine, EC 2.3.1.168
   2-Methylbutyryl-CoA + Dihydrolipoamide <-> S-(2-Methylbutanoyl)-dihydrolipoamide-E + CoA  (cytosol)
   Genes: TBepi2973_CDS_1064

11. (2S,3S)-3-Hydroxy-2-methylbutanoyl-CoA hydro-liase, EC 4.2.1.17
   2-methyl-3-hydroxy-butyryl-CoA <-> H2O + Tiglyl-CoA  (cytosol)
   Genes: TBepi2973_CDS_1332 or TBepi2973_CDS_1565 or TBepi2973_CDS_1049

12. 2-methylpropanoyl-CoA:enzyme N6-(dihydrolipoyl)lysine, EC 2.3.1.168
   Dihydrolipoamide + Isobutyryl-CoA <-> CoA + S-(2-Methylpropionyl)-dihydrolipoamide  (cytosol)
   Genes: TBepi2973_CDS_1064

13. 2 Methyl 3 oxopropanoyl CoA 2 epimerase, EC 5.1.99.1
   L-methylmalonyl-CoA <-> D-methylmalonyl-CoA  (cytosol)
   Genes: TBepi2973_CDS_1354

Genes: TBepi2973_CDS_1332, TBepi2973_CDS_1565, TBepi2973_CDS_1049, TBepi2973_CDS_1336, TBepi2973_CDS_1357, TBepi2973_CDS_1064, TBepi2973_CDS_1850, TBepi2973_CDS_2083, TBepi2973_CDS_1351, TBepi2973_CDS_1075, TBepi2973_CDS_455, TBepi2973_CDS_1354